Cell Envelope Biosynthesis in an organism or community that the file does not name
Subsystem of E. coli iJR904 (bioasp/meneco-pp), a genome-scale metabolic model of an organism or community that the file does not name. It holds 32 reactions.
The model file names no subsystems; reactions are grouped by the subsystem or pathway that their identifiers have in BiGG, VMH, KEGG or MetaCyc, so a group may be only a fragment of its pathway.

reaction | equation | compartment | EC | gene rule | PMID
D-alanine-D-alanine ligase (reversible) | 2 ala-D + ATP C10H12N5O13P3 <=> ADP C10H12N5O10P2 + H+ + D-Alanyl-D-alanine + Phosphate | cytosol | 6.3.2.4 | - | -
UDP-N-acetylmuramoyl-L-alanyl-D-glutamyl-meso-2,6-diaminopimeloyl-D-alanyl-D-alanine synthetase | D-Alanyl-D-alanine + ATP C10H12N5O13P3 + UDP-N-acetylmuramoyl-L-alanyl-D-gamma-glutamyl-meso-2,6-diaminopimelate => ADP C10H12N5O10P2 + H+ + Phosphate + UDP-N-acetylmuramoyl-L-alanyl-D-glutamyl-meso-2,6-diaminopimeloyl-D-alanyl-D-alanine | cytosol | 6.3.2.10 | - | -
Diacylglycerol kinase | 0.02 1,2-Diacylglycerol (E.coli) + ATP C10H12N5O13P3 => ADP C10H12N5O10P2 + 0.02 Phosphatidate (E.coli) + H+ | cytosol | - | - | -
Ethanolamine ammonia-lyase | Ethanolamine => Ammonium + Acetaldehyde | cytosol | 4.3.1.7 | - | -
UTP-glucose-1-phosphate uridylyltransferase (irreversible) | D-Glucose 1-phosphate + H+ + UTP C9H11N2O15P3 => UDPglucose + Diphosphate | cytosol | 2.7.7.64, 2.7.7.9 | - | -
UDPglucose 6-dehydrogenase | H2O + 2 NAD+ + UDPglucose => 3 H+ + UDP-D-glucuronate + 2 NADH | cytosol | 1.1.1.22 | - | -
Glutamine-fructose-6-phosphate transaminase | D-Fructose 6-phosphate + gln-L => glu-L + D-Glucosamine 6-phosphate | cytosol | 2.6.1.16 | - | -
Glutamate racemase | glu-D <=> glu-L | cytosol | 5.1.1.3 | - | -
DTDP-4-amino-4,6-dideoxy-D-glucose transaminase | DTDP-4-dehydro-6-deoxy-D-glucose + glu-L => 2-Oxoglutarate + DTDP-4-amino-4,6-dideoxy-D-galactose | cytosol | 2.6.1.59 | - | -
DTDP-4-amino-4,6-dideoxy-D-glucose acetyltransferase | Acetyl-CoA + DTDP-4-amino-4,6-dideoxy-D-galactose => H+ + CoA + DTDP-4-acetamido-4,6-dideoxy-D-galactose | cytosol | 2.3.1.210 | - | -
DTDP-N-4-acetamido-4,6-dideoxy-D-galactose transferase | DTDP-4-acetamido-4,6-dideoxy-D-galactose + Undecaprenyl-diphospho-N-acetylglucosamine-N-acetylmannosaminuronate => H+ + DTDP C10H13N2O11P2 + Undecaprenyl-diphospho N-acetylglucosamine-N-acetylmannosaminuronate-N-acetamido-4,6-dideoxy-D-galactose | cytosol | 2.4.1.325 | - | -
ECA polymerization (Ecoli) | Undecaprenyl-diphospho N-acetylglucosamine-N-acetylmannosaminuronate-N-acetamido-4,6-dideoxy-D-galactose => H+ + Enterobacterial common antigen polysaccharide (Ecoli) + Undecaprenyl diphosphate | cytosol | - | - | -
GDP-D-mannose dehydratase | GDP-D-mannose => GDP-4-dehydro-6-deoxy-D-mannose + H2O | cytosol | 4.2.1.47 | - | -
GDP-4-oxo-L-fucose reductase | GDP-4-oxo-L-fucose + H+ + NADPH => NADP+ + GDP-L-fucose | cytosol | 1.1.1.271 | - | -
Lysophospholipase L (acyl-glycerophosphoethanolamine) | 0.02 Acyl-glycerophosphoethanolamine (E.coli) + H2O => Sn-Glycero-3-phosphoethanolamine + H+ + 0.07 Hexadecenoate (n-C16:1) + 0.02 Tetradecanoate (n-C14:0) + 0.5 Octadecenoate (n-C18:1) + 0.36 Hexadecanoate (n-C16:0) + 0.05 Tetradecenoate (n-C14:1) | cytosol | - | - | -
Acyl-[acyl-carrier-protein] synthetase  (n-C16:0) | ACP + ATP C10H12N5O13P3 + Hexadecanoate (n-C16:0) => Palmitoyl-ACP (n-C16:0ACP) + Diphosphate + AMP C10H12N5O7P | cytosol | 6.2.1.20 | - | -
Acyl-[acyl-carrier-protein] synthetase (n-C14:0) | ACP + ATP C10H12N5O13P3 + Tetradecanoate (n-C14:0) => Diphosphate + Myristoyl-ACP (n-C14:0ACP) + AMP C10H12N5O7P | cytosol | 6.2.1.20 | - | -
Acyl-[acyl-carrier-protein] synthetase  (n-C14:1) | ACP + ATP C10H12N5O13P3 + Tetradecenoate (n-C14:1) => Cis-tetradec-7-enoyl-[acyl-carrier protein] (n-C14:1) + Diphosphate + AMP C10H12N5O7P | cytosol | 6.2.1.20 | - | -
Lysophospholipase L (acyl-glycerophosphocholine) | 0.02 Acyl-glycerophosphocholine + H2O => Sn-Glycero-3-phosphocholine + H+ + 0.07 Hexadecenoate (n-C16:1) + 0.02 Tetradecanoate (n-C14:0) + 0.5 Octadecenoate (n-C18:1) + 0.36 Hexadecanoate (n-C16:0) + 0.05 Tetradecenoate (n-C14:1) | cytosol | - | - | -
Lysophospholipase L (acyl transfer to phosphatidylglycerol) | 0.02 Acyl-glycerophosphoethanolamine (E.coli) + 0.02 Phosphatidylglycerol (Ecoli) => Sn-Glycero-3-phosphoethanolamine + 0.02 Acyl phosphatidylglycerol (E.coli) | cytosol | - | - | -
Myo-inositol 1-phosphatase | H2O + mi1p-D => Myo-Inositol + Phosphate | cytosol | 3.1.3.25 | - | -
DTDP-4-dehydrorhamnose 3,5-epimerase | DTDP-4-dehydro-6-deoxy-D-glucose => DTDP-4-dehydro-6-deoxy-L-mannose | cytosol | 5.1.3.13 | - | -
DTDP-4-dehydrorhamnose reductase | DTDP-4-dehydro-6-deoxy-L-mannose + H+ + NADPH => NADP+ + DTDP-L-rhamnose | cytosol | 1.1.1.133 | - | -
UDP-N-acetyl-D-mannosamine oxidoreductase | H2O + 2 NAD+ + UDP-N-acetyl-D-mannosamine => 3 H+ + UDP-N-acetyl-D-mannosaminouronate + 2 NADH | cytosol | 1.1.1.336 | - | -
UDP-N-acetylglucosamine diphosphorylase | N-Acetyl-D-glucosamine 1-phosphate + H+ + UTP C9H11N2O15P3 => UDP-N-acetyl-D-glucosamine + Diphosphate | cytosol | 2.7.7.23 | - | -
UDP-N-acetylglucosamine:undecaprenylphosphate N-acetylglucosamine -1-phosphate transferase | UDP-N-acetyl-D-glucosamine + Undecaprenyl phosphate => Undecaprenyl diphospho N-acetyl-glucosamine + UMP C9H11N2O9P | cytosol | - | - | -
UDP-N-acetylglucosamine 1-carboxyvinyltransferase | Phosphoenolpyruvate + UDP-N-acetyl-D-glucosamine => UDP-N-acetyl-3-O-(1-carboxyvinyl)-D-glucosamine + Phosphate | cytosol | 2.5.1.7 | - | -
UDP-N-acetylenolpyruvoylglucosamine reductase | H+ + NADPH + UDP-N-acetyl-3-O-(1-carboxyvinyl)-D-glucosamine => NADP+ + UDP-N-acetylmuramate | cytosol | 1.3.1.98 | - | -
UDP-N-acetylmuramoyl-L-alanine synthetase | ala-L + ATP C10H12N5O13P3 + UDP-N-acetylmuramate => ADP C10H12N5O10P2 + H+ + Phosphate + UDP-N-acetylmuramoyl-L-alanine | cytosol | 6.3.2.8 | - | -
UDP-N-acetylmuramoyl-L-alanyl-D-glutamate synthetase | ATP C10H12N5O13P3 + glu-D + UDP-N-acetylmuramoyl-L-alanine => UDP-N-acetylmuramoyl-L-alanyl-D-glutamate + ADP C10H12N5O10P2 + H+ + Phosphate | cytosol | 6.3.2.9 | - | -
UDP-N-acetylglucosamine-N-acetylmuramyl-(pentapeptide)pyrophosphoryl-undecaprenol N-acetylglucosamine transferase | UDP-N-acetyl-D-glucosamine + Undecaprenyl-diphospho-N-acetylmuramoyl-L-alanyl-D-glutamyl-meso-2,6-diaminopimeloyl-D-alanyl-D-alanine => H+ + Undecaprenyl-diphospho-N-acetylmuramoyl-(N-acetylglucosamine)-L-ala-D-glu-meso-2,6-diaminopimeloyl-D-ala-D-ala + UDP C9H11N2O12P2 | cytosol | 2.4.1.227 | - | -
UDPgalactopyranose mutase | UDPgalactose => UDP-D-galacto-1,4-furanose | cytosol | 5.4.99.9 | - | -